Pantothenate and CoA biosynthesis in Lactiplantibacillus plantarum
Subsystem of Lactobacillus plantarum strain RI-162 (Tjmoutinho/Lactobacillus), a genome-scale metabolic model of Lactiplantibacillus plantarum. It holds 11 reactions and 8 genes.
The model file names no subsystems; reactions are grouped by the subsystem or pathway that their identifiers have in BiGG, VMH, KEGG or MetaCyc, so a group may be only a fragment of its pathway.

- ATP + PAN <-> ADP + H+ + 4-phosphopantothenate in the cytosol. ATP:pantothenate 4'-phosphotransferase (EC 2.7.1.33), encoded by 1590_._356_._peg_._1694 or 1590_._356_._peg_._1694.
- CTP + L-Cysteine + 4-phosphopantothenate -> PPi + CMP + 2 H+ + (R)-4'-Phosphopantothenoyl-L-cysteine in the cytosol. (R)-4'-Phosphopantothenate:L-cysteine ligase (EC 6.3.2.5), encoded by 1590_._356_._peg_._2717.
- ATP + N-Pantothenoylcysteine <-> ADP + H+ + (R)-4'-Phosphopantothenoyl-L-cysteine in the cytosol. ATP:pantothenate 4'-phosphotransferase (EC 2.7.1.33), encoded by 1590_._356_._peg_._1694.
- H+ + (R)-4'-Phosphopantothenoyl-L-cysteine -> CO2 + Phosphopantetheine in the cytosol. N-[(R)-4'-Phosphopantothenoyl]-L-cysteine carboxy-lyase (EC 4.1.1.36), encoded by 1590_._356_._peg_._2717 and 1590_._356_._peg_._2717.
- ATP + Phosphopantetheine <-> PPi + Dephospho-CoA in the cytosol. ATP:pantetheine-4'-phosphate adenylyltransferase (EC 2.7.7.3), encoded by 1590_._356_._peg_._683.
- ATP + Dephospho-CoA -> ADP + CoA + H+ in the cytosol. ATP:dephospho-CoA 3'-phosphotransferase (EC 2.7.1.24), encoded by 1590_._356_._peg_._2811.
- ATP + Pantetheine <-> ADP + H+ + Phosphopantetheine in the cytosol. ATP:pantothenate 4'-phosphotransferase (EC 2.7.1.33, 2.7.1.34), encoded by 1590_._356_._peg_._1694.
- ATP + L-Cysteine + 4-phosphopantothenate -> PPi + AMP + 2 H+ + (R)-4'-Phosphopantothenoyl-L-cysteine in the cytosol. (R)-4'-Phosphopantothenate:L-cysteine ligase (EC 6.3.2.5, 6.3.2.51), encoded by 1590_._356_._peg_._2717.
- NADP + Pantoate <-> NADPH + H+ + 2-Dehydropantoate in the cytosol. (R)-Pantoate:NADP+ 2-oxidoreductase (EC 1.1.1.169), encoded by (1590_._356_._peg_._1935 or 1590_._356_._peg_._277 or 1590_._356_._peg_._980) or (1590_._356_._peg_._1935 or 1590_._356_._peg_._277 or 1590_._356_._peg_._980).
- H2O + 3-Methyl-2-oxobutanoate + 5-10-Methylenetetrahydrofolate <-> Tetrahydrofolate + 2-Dehydropantoate in the cytosol. 5,10-Methylenetetrahydrofolate:3-methyl-2-oxobutanoate hydroxymethyltransferase (EC 2.1.2.11), encoded by 1590_._356_._peg_._1041.
- CoA + apo-ACP -> Adenosine 3-5-bisphosphate + ACP in the cytosol. CoA:apo-[acyl-carrier-protein] pantetheinephosphotransferase (EC 2.7.8.-, 2.7.8.7), no gene assigned.

Genes: 1590_._356_._peg_._2717, 1590_._356_._peg_._2811, 1590_._356_._peg_._683, 1590_._356_._peg_._1694, 1590_._356_._peg_._1935, 1590_._356_._peg_._277, 1590_._356_._peg_._980, 1590_._356_._peg_._1041